Tryptophan metabolism in Homo sapiens
Subsystem of ecModel_batch (SysBioChalmers/EnzymeConstrained_humanModels), a genome-scale metabolic model of Homo sapiens. It holds 18 reactions and 20 genes.
The model file names no subsystems; reactions are grouped by the subsystem or pathway that their identifiers have in BiGG, VMH, KEGG or MetaCyc, so a group may be only a fragment of its pathway.

1. HMR_4250
   2-amino-3-carboxymuconate semialdehyde => H2O + quinolinate  (cytosol)
   Genes: HSD17B10 or HADHA or HADH

2. (arm) (arm_HMR_3166)
   (S)-3-hydroxybutyryl-CoA + NAD+ => pmet_HMR_3166  (mitochondria)
   Genes: HSD17B10 or HADHA or HADH

3. (No1) (HMR_8091No1)
   3-hydroxy-L-kynurenine [cytosol] + 0.000112007 prot_P20711 [extracellular] => 3-hydroxykynurenamine [cytosol] + CO2 [cytosol]
   Genes: DDC

4. (arm) (arm_HMR_8092)
   3-hydroxykynurenamine + O2 => pmet_HMR_8092  (cytosol)
   Genes: MAOB or MAOA

5. (arm) (arm_HMR_8563)
   H2O + indole-3-acetaldehyde + NAD+ => pmet_HMR_8563  (mitochondria)
   Genes: ALDH2 or ALDH1B1 or ALDH7A1

6. 5-Hydroxykynurenamine Decarboxy-Lyase (No1) (5HXKYNDCLNo1)
   5-hydroxykynurenine [cytosol] + H+ [cytosol] + 0.000112007 prot_P20711 [extracellular] => 5-hydroxykynurenamine [cytosol] + CO2 [cytosol]
   Genes: DDC

7. S-Adenosyl-L-Methionine:N-Acetylserotonin O-Methyltransferase (No1) (ACSOMTNo1)
   5-hydroxyindoleacetate [cytosol] + SAM [cytosol] + 3.15657e-06 prot_P46597 [extracellular] => 5-methoxyindoleacetate [cytosol] + H+ [cytosol] + SAH [cytosol]
   Genes: ENSG00000196433

8. Acetyl Coenzyme A:Aralkylamine N-Acetyltransferase (No1) (SRTNACTNo1)
   acetyl-CoA [cytosol] + serotonin [cytosol] + 1.0725e-05 prot_Q16613 [extracellular] => CoA [cytosol] + H+ [cytosol] + N-acetyl-serotonin [cytosol]
   Genes: AANAT

9. S-Adenosyl-L-Homocysteine:N-Acetylserotonin O-Methyltransferase (No1) (ACSRTNMTNo1)
   N-acetyl-serotonin [cytosol] + SAM [cytosol] + 3.15657e-06 prot_P46597 [extracellular] => H+ [cytosol] + melatonin [cytosol] + SAH [cytosol]
   Genes: ENSG00000196433

10. (arm) (arm_HMR_8566)
   H+ + melatonin + NADPH + O2 => pmet_HMR_8566  (cytosol)
   Genes: CYP1B1 or CYP1A1 or CYP1A2

11. (arm) (arm_HMR_3164)
   crotonyl-CoA + H2O => pmet_HMR_3164  (mitochondria)
   Genes: HADHA or ECHS1

12. (No1) (HMR_3885No1)
   acetoacetyl-CoA [mitochondria] + CoA [mitochondria] + 9.4162e-06 prot_P24752 [extracellular] => 2 acetyl-CoA [mitochondria]
   Genes: ACAT1

13. (reversible) (No1) (HMR_3885_REVNo1)
   2 acetyl-CoA [mitochondria] + 3.08642e-07 prot_P24752 [extracellular] => acetoacetyl-CoA [mitochondria] + CoA [mitochondria]
   Genes: ACAT1

14. (arm) (arm_HMR_8564)
   AKG + kynurenine => pmet_HMR_8564  (cytosol)
   Genes: AADAT or KYAT3 or KYAT1

15. Glutaryl Coenzyme A: (Acceptor) 2, 3-Oxidoreductase (Decarboxylating) (No1) (r0541No1)
   glutaryl-CoA [mitochondria] + H+ [mitochondria] + ubiquinone [mitochondria] + 2.10438e-05 prot_Q92947 [extracellular] => CO2 [mitochondria] + crotonyl-CoA [mitochondria] + ubiquinol [mitochondria]
   Genes: GCDH

16. Glutaryl Coenzyme A: (Acceptor) 2, 3-Oxidoreductase (Decarboxylating) (reversible) (No1) (r0541_REVNo1)
   CO2 [mitochondria] + crotonyl-CoA [mitochondria] + ubiquinol [mitochondria] + 2.10438e-05 prot_Q92947 [extracellular] => glutaryl-CoA [mitochondria] + H+ [mitochondria] + ubiquinone [mitochondria]
   Genes: GCDH

17. Kynurenine-Oxoglutarate Transaminase (No1) (RE1233CNo1)
   AKG [cytosol] + kynurenine [cytosol] + 6.31313e-07 prot_Q16773 [extracellular] => 4-hydroxy-2-quinolinecarboxylic acid [cytosol] + glutamate [cytosol] + H2O [cytosol]
   Genes: KYAT1

18. Kynurenine-Oxoglutarate Transaminase (reversible) (No1) (RE1233C_REVNo1)
   4-hydroxy-2-quinolinecarboxylic acid [cytosol] + glutamate [cytosol] + H2O [cytosol] + 6.31313e-07 prot_Q16773 [extracellular] => AKG [cytosol] + kynurenine [cytosol]
   Genes: KYAT1